AGORA2 Ureaplasma parvum serovar 3 str ATCC 27815: Valine, leucine, and isoleucine metabolism
Organism: Ureaplasma parvum serovar 3 str ATCC 27815
4 reactions.

1. L-leucine:NAD+ oxidoreductase(deaminating), EC 1.4.1.9
   H2O + L-leucine + NAD+ <-> 4-methyl-2-oxopentanoate + H+ + NADH + Ammonium  (cytosol)
   MetaNetX MNXR93704

2. 2-oxoisovalerate dehydrogenase (acylating; 4-methyl-2-oxopentaoate), EC 1.2.1.25
   4-methyl-2-oxopentanoate + CoA + NAD+ <-> CO2 + Isovaleryl-CoA + NADH  (cytosol)
   MetaNetX MNXR3955

3. ile-L[c]:nad[c]+ oxidoreductase(deaminating), EC 1.4.1.9
   H2O + L-isoleucine + NAD+ <-> 3-methyl-2-oxopentanoate + H+ + NADH + Ammonium  (cytosol)
   MetaNetX MNXR93748

4. 2-oxoisovalerate dehydrogenase (acylating; 3-methyl-2-oxopentanoate), EC 1.2.1.25
   3-methyl-2-oxopentanoate + CoA + NAD+ -> 2-methylbutanoyl-CoA(4-) + CO2 + NADH  (cytosol)
   MetaNetX MNXR79602